noduleModel (diCenzo-Lab/011_2023_Soybean_FBA): bja00230
Organism: an organism or community that the file does not name
50 reactions and 42 genes.
The model file names no subsystems; reactions are grouped by the subsystem or pathway that their identifiers have in BiGG, VMH, KEGG or MetaCyc, so a group may be only a fragment of its pathway.

1. Bacteroid_ATP1ter
   ⇌ Bacteroid_adp + Bacteroid_atp  (cytosol)
   Genes: Bacteroid_blr4119

2. Bacteroid_DADK
   Bacteroid_atp + Bacteroid_damp ⇌ Bacteroid_adp + Bacteroid_dadp  (cytosol)
   Genes: Bacteroid_bll5379

3. Bacteroid_NDPK1
   Bacteroid_atp + Bacteroid_gdp ⇌ Bacteroid_adp + Bacteroid_gtp  (cytosol)
   Genes: Bacteroid_blr4119

4. Bacteroid_NDPK5
   Bacteroid_atp + Bacteroid_dgdp ⇌ Bacteroid_adp + Bacteroid_dgtp  (cytosol)
   Genes: Bacteroid_blr4119

5. Bacteroid_NDPK8
   Bacteroid_atp + Bacteroid_dadp ⇌ Bacteroid_adp + Bacteroid_datp  (cytosol)
   Genes: Bacteroid_blr4119

6. Bacteroid_NDPK9
   Bacteroid_atp + Bacteroid_idp ⇌ Bacteroid_adp + Bacteroid_itp  (cytosol)
   Genes: Bacteroid_blr4119

7. Bacteroid_RNDR1
   Bacteroid_adp + Bacteroid_trdrd → Bacteroid_dadp + Bacteroid_h2o + Bacteroid_trdox  (cytosol)
   Genes: Bacteroid_bll0006 and (Bacteroid_bll0007 or Bacteroid_bll4274)

8. Bacteroid_ADD
   Bacteroid_ade + Bacteroid_h2o + Bacteroid_h → Bacteroid_hxan + Bacteroid_nh3  (cytosol)
   Genes: Bacteroid_bll6142 or Bacteroid_blr3165

9. Bacteroid_PUNP5
   Bacteroid_h + Bacteroid_ins + Bacteroid_pi ⇌ Bacteroid_hxan + Bacteroid_r1p  (cytosol)

10. Bacteroid_XANDa
   Bacteroid_h2o + Bacteroid_hxan + Bacteroid_nad → Bacteroid_h + Bacteroid_nadh + Bacteroid_xan  (cytosol)
   Genes: (Bacteroid_blr2217 and Bacteroid_blr2218 and Bacteroid_blr2219) or (Bacteroid_blr5209 and Bacteroid_blr5210 and Bacteroid_blr5211)

11. Bacteroid_DADA
   Bacteroid_dad_2 + Bacteroid_h2o + Bacteroid_h ⇌ Bacteroid_din + Bacteroid_nh3  (cytosol)

12. Bacteroid_PUNP6
   Bacteroid_din + Bacteroid_pi → Bacteroid_2dr1p + Bacteroid_hxan  (cytosol)

13. Bacteroid_GMPS
   Bacteroid_atp + Bacteroid_nh3 + Bacteroid_xmp → Bacteroid_amp + Bacteroid_gmp + 2 Bacteroid_h + Bacteroid_ppi  (cytosol)
   Genes: Bacteroid_bll0553 or Bacteroid_blr3989

14. Bacteroid_ADK1
   Bacteroid_amp + Bacteroid_atp → 2 Bacteroid_adp  (cytosol)
   Genes: Bacteroid_bll5379

15. Bacteroid_ADPT
   Bacteroid_ade + Bacteroid_prpp ⇌ Bacteroid_amp + Bacteroid_ppi  (cytosol)
   Genes: Bacteroid_blr2490

16. Bacteroid_AMPN
   Bacteroid_amp + Bacteroid_h2o → Bacteroid_ade + Bacteroid_r5p  (cytosol)
   Genes: Bacteroid_bll7912

17. Bacteroid_PUNP1
   Bacteroid_adn + Bacteroid_h + Bacteroid_pi ⇌ Bacteroid_ade + Bacteroid_r1p  (cytosol)

18. Bacteroid_PUNP3
   Bacteroid_gsn + Bacteroid_h + Bacteroid_pi ⇌ Bacteroid_gua + Bacteroid_r1p  (cytosol)

19. Bacteroid_GUAD
   Bacteroid_gua + Bacteroid_h2o + Bacteroid_h → Bacteroid_nh3 + Bacteroid_xan  (cytosol)
   Genes: Bacteroid_blr3880

20. Bacteroid_PUNP7
   Bacteroid_h + Bacteroid_pi + Bacteroid_xtsn ⇌ Bacteroid_r1p + Bacteroid_xan  (cytosol)

21. Bacteroid_RPPPM
   Bacteroid_r1p ⇌ Bacteroid_h + Bacteroid_r5p  (cytosol)
   Genes: Bacteroid_bll8126 or Bacteroid_blr2389

22. Bacteroid_POPT
   Bacteroid_gtp + Bacteroid_pyr ⇌ Bacteroid_gdp + Bacteroid_h + Bacteroid_pep  (cytosol)
   Genes: Bacteroid_blr7138

23. Bacteroid_RNDR2
   Bacteroid_gdp + Bacteroid_trdrd → Bacteroid_dgdp + Bacteroid_h2o + Bacteroid_trdox  (cytosol)
   Genes: Bacteroid_bll0006 and (Bacteroid_bll0007 or Bacteroid_bll4274)

24. Bacteroid_PYK3
   Bacteroid_dgtp + Bacteroid_pyr ⇌ Bacteroid_dgdp + Bacteroid_h + Bacteroid_pep  (cytosol)
   Genes: Bacteroid_blr7138

25. Bacteroid_ATPM
   Bacteroid_atp + Bacteroid_h2o → Bacteroid_adp + Bacteroid_h + Bacteroid_pi  (cytosol)
   Genes: Bacteroid_bll0673

26. Bacteroid_NTD8
   Bacteroid_dgmp + Bacteroid_h2o ⇌ Bacteroid_dgsn + Bacteroid_pi  (cytosol)
   Genes: Bacteroid_bll2654 or Bacteroid_bll4746

27. Bacteroid_ATPMR
   Bacteroid_atp + Bacteroid_h2o → Bacteroid_adp + Bacteroid_h + Bacteroid_pi  (cytosol)
   Genes: Bacteroid_bll0673

28. Bacteroid_GMPS2
   Bacteroid_atp + Bacteroid_gln__L + Bacteroid_h2o + Bacteroid_xmp → Bacteroid_amp + Bacteroid_glu__L + Bacteroid_gmp + 2 Bacteroid_h + Bacteroid_ppi  (cytosol)
   Genes: Bacteroid_bll0553 or Bacteroid_blr3989

29. Bacteroid_NTD7
   Bacteroid_amp + Bacteroid_h2o → Bacteroid_adn + Bacteroid_pi  (cytosol)
   Genes: Bacteroid_bll2654 or Bacteroid_bll4746

30. Bacteroid_GK1
   Bacteroid_atp + Bacteroid_gmp → Bacteroid_adp + Bacteroid_gdp  (cytosol)
   Genes: Bacteroid_blr4088

31. Bacteroid_GUAPRTr
   Bacteroid_gua + Bacteroid_prpp ⇌ Bacteroid_gmp + Bacteroid_ppi  (cytosol)
   Genes: Bacteroid_bll5610 or Bacteroid_blr2490

32. Bacteroid_NTD9
   Bacteroid_gmp + Bacteroid_h2o → Bacteroid_gsn + Bacteroid_pi  (cytosol)
   Genes: Bacteroid_bll2654 or Bacteroid_bll4746

33. Bacteroid_XPPT
   Bacteroid_prpp + Bacteroid_xan ⇌ Bacteroid_ppi + Bacteroid_xmp  (cytosol)
   Genes: Bacteroid_bll5610

34. Bacteroid_NTD10
   Bacteroid_h2o + Bacteroid_xmp → Bacteroid_pi + Bacteroid_xtsn  (cytosol)
   Genes: Bacteroid_bll2654 or Bacteroid_bll4746

35. Bacteroid_IMPC
   Bacteroid_h2o + Bacteroid_imp ⇌ Bacteroid_fprica  (cytosol)
   Genes: Bacteroid_blr0581

36. Bacteroid_IMPD
   Bacteroid_h2o + Bacteroid_imp + Bacteroid_nad → Bacteroid_h + Bacteroid_nadh + Bacteroid_xmp  (cytosol)
   Genes: Bacteroid_blr3972

37. Bacteroid_NTD11
   Bacteroid_h2o + Bacteroid_imp → Bacteroid_ins + Bacteroid_pi  (cytosol)
   Genes: Bacteroid_bll2654 or Bacteroid_bll4746

38. Bacteroid_NTD6
   Bacteroid_damp + Bacteroid_h2o → Bacteroid_dad_2 + Bacteroid_pi  (cytosol)
   Genes: Bacteroid_bll2654 or Bacteroid_bll4746

39. Bacteroid_NTPP2
   Bacteroid_gtp + Bacteroid_h2o → Bacteroid_gmp + Bacteroid_h + Bacteroid_ppi  (cytosol)
   Genes: Bacteroid_bll4494

40. Bacteroid_NTPP9
   Bacteroid_h2o + Bacteroid_itp → Bacteroid_h + Bacteroid_imp + Bacteroid_ppi  (cytosol)
   Genes: Bacteroid_bll4494

41. Bacteroid_NTPTP1
   Bacteroid_dgtp + Bacteroid_h2o → Bacteroid_dgsn + Bacteroid_pppi  (cytosol)
   Genes: Bacteroid_bll4758

42. Bacteroid_PRFGS
   Bacteroid_atp + Bacteroid_fgam + Bacteroid_gln__L + Bacteroid_h2o → Bacteroid_adp + Bacteroid_fpram + Bacteroid_glu__L + Bacteroid_h + Bacteroid_pi  (cytosol)
   Genes: Bacteroid_bll5719 or Bacteroid_bll5723 or Bacteroid_bsl5728

43. Bacteroid_PRAIS
   Bacteroid_atp + Bacteroid_fpram → Bacteroid_adp + Bacteroid_air + 2 Bacteroid_h + Bacteroid_pi  (cytosol)
   Genes: Bacteroid_blr4125

44. Bacteroid_AIRC2
   Bacteroid_air + Bacteroid_atp + Bacteroid_hco3 → Bacteroid_5caiz + Bacteroid_adp + Bacteroid_h + Bacteroid_pi  (cytosol)
   Genes: Bacteroid_blr7115

45. Bacteroid_AIRC3
   Bacteroid_5caiz ⇌ Bacteroid_5aizc  (cytosol)
   Genes: Bacteroid_blr7114

46. Bacteroid_PRASCS
   Bacteroid_5aizc + Bacteroid_asp__L + Bacteroid_atp → Bacteroid_25aics + Bacteroid_adp + Bacteroid_h + Bacteroid_pi  (cytosol)
   Genes: Bacteroid_bll0812 or Bacteroid_bll5729

47. Bacteroid_ADSL2r
   Bacteroid_25aics ⇌ Bacteroid_aicar + Bacteroid_fum  (cytosol)
   Genes: Bacteroid_blr5690

48. Bacteroid_ARPDPT
   Bacteroid_atp + Bacteroid_r5p → Bacteroid_amp + Bacteroid_h + Bacteroid_prpp  (cytosol)
   Genes: Bacteroid_bll3116 or Bacteroid_blr7448

49. Bacteroid_DGK1
   Bacteroid_atp + Bacteroid_dgmp → Bacteroid_adp + Bacteroid_dgdp  (cytosol)
   Genes: Bacteroid_blr4088

50. Bacteroid_PRAGS
   Bacteroid_atp + Bacteroid_gly + Bacteroid_pram → Bacteroid_adp + Bacteroid_gar + Bacteroid_h + Bacteroid_pi  (cytosol)
   Genes: Bacteroid_bll7498

Genes: Bacteroid_bll6142, Bacteroid_blr3165, Bacteroid_bll5379, Bacteroid_blr2490, Bacteroid_blr5690, Bacteroid_blr7115, Bacteroid_blr7114, Bacteroid_bll7912, Bacteroid_bll3116, Bacteroid_blr7448, Bacteroid_blr4119, Bacteroid_bll0673, Bacteroid_blr4088, Bacteroid_bll0553, Bacteroid_blr3989, Bacteroid_blr3880, Bacteroid_bll5610, Bacteroid_blr0581, Bacteroid_blr3972, Bacteroid_bll2654, Bacteroid_bll4746, Bacteroid_bll4494, Bacteroid_bll4758, Bacteroid_blr7138, Bacteroid_bll7498, Bacteroid_blr4125, Bacteroid_bll0812, Bacteroid_bll5729, Bacteroid_bll5719, Bacteroid_bll5723, Bacteroid_bsl5728, Bacteroid_bll0006, Bacteroid_bll0007, Bacteroid_bll4274, Bacteroid_bll8126, Bacteroid_blr2389, Bacteroid_blr2217, Bacteroid_blr2218, Bacteroid_blr2219, Bacteroid_blr5209, Bacteroid_blr5210, Bacteroid_blr5211